Selenoamino acid metabolism in an organism or community that the file does not name
Subsystem of iLB1025 (pwendering/respiration_modelling), a genome-scale metabolic model of an organism or community that the file does not name. It holds 4 reactions and 4 genes.
The model file names no subsystems; reactions are grouped by the subsystem or pathway that their identifiers have in BiGG, VMH, KEGG or MetaCyc, so a group may be only a fragment of its pathway.

1. Selenocysteine reductase
   Pyridoxine phosphate + L-Selenocysteine → L-Alanine + H+ + Pyridoxal phosphate + Hydrogen selenide  (cytoplasm)
   Genes: 308847

2. Selenide, water dikinase, EC 2.7.9.3
   ATP + H2O + Hydrogen selenide → AMP + Phosphate + Selenophosphate  (cytoplasm)
   Genes: 302931

3. Selenocysteine-tRNA ligase, EC 6.1.1.11
   ATP + L-Serine + tRNA(Sec) → AMP + Diphosphate + L-Seryl-tRNA(Sec)  (cytoplasm)
   Genes: 301115

4. Se-Adenosylselenohomocysteine hydrolase, EC 3.3.1.1
   H2O + Se-Adenosyl-L-selenohomocysteine ⇌ Adenosine + Selenohomocysteine  (cytoplasm)
   Genes: 305385